Escherichia coli str. K-12 substr. MG1655 (matthiaskoenig/cy3sbml): Threonine and Lysine Metabolism
Organism: Escherichia coli str. K-12 substr. MG1655
13 reactions and 14 genes.
The model file names no subsystems; reactions are grouped by the subsystem or pathway that their identifiers have in BiGG, VMH, KEGG or MetaCyc, so a group may be only a fragment of its pathway.

1. aspartate kinase (ASPK), EC 2.7.2.4
   L-Aspartate + ATP ⇌ 4-Phospho-L-aspartate + ADP  (cytosol)
   Genes: metL or thrA or lysC

2. aspartate-semialdehyde dehydrogenase (ASAD), EC 1.2.1.11
   Phosphate + NADP+ + L-Aspartate 4-semialdehyde ⇌ NADPH + H+ + 4-Phospho-L-aspartate  (cytosol)
   Genes: asd

3. homoserine dehydrogenase (NADPH) (HSDy), EC 1.1.1.3
   L-Homoserine + NADP+ ⇌ NADPH + H+ + L-Aspartate 4-semialdehyde  (cytosol)
   Genes: metL or thrA

4. dihydrodipicolinate synthase (DHDPS)
   Pyruvate + L-Aspartate 4-semialdehyde → 2 H2O + 2,3-Dihydrodipicolinate + H+  (cytosol)
   Genes: dapA

5. dihydrodipicolinate reductase (NADPH) (DHDPRy), EC 1.3.1.26
   2,3-Dihydrodipicolinate + NADPH + H+ → NADP+ + 2,3,4,5-Tetrahydrodipicolinate  (cytosol)
   Genes: dapB

6. tetrahydrodipicolinate succinylase (THDPS), EC 2.3.1.117
   H2O + Succinyl-CoA + 2,3,4,5-Tetrahydrodipicolinate → N-Succinyl-2-L-amino-6-oxoheptanedioate + CoA  (cytosol)
   Genes: dapD

7. succinyldiaminopimelate transaminase (SDPTA), EC 2.6.1.17
   N-Succinyl-LL-2,6-diaminoheptanedioate + 2-Oxoglutarate ⇌ L-Glutamate + N-Succinyl-2-L-amino-6-oxoheptanedioate  (cytosol)

8. homoserine kinase (HSK), EC 2.7.1.39
   L-Homoserine + ATP → H+ + ADP + O-Phospho-L-homoserine  (cytosol)
   Genes: thrB

9. threonine synthase (THRS), EC 4.2.3.1
   H2O + O-Phospho-L-homoserine → L-Threonine + Phosphate  (cytosol)
   Genes: thrC

10. succinyl-diaminopimelate desuccinylase (SDPDS), EC 3.5.1.18
   H2O + N-Succinyl-LL-2,6-diaminoheptanedioate → Succinate + LL-2,6-Diaminoheptanedioate  (cytosol)
   Genes: dapE

11. diaminopimelate epimerase (DAPE), EC 5.1.1.7
   LL-2,6-Diaminoheptanedioate ⇌ meso-2,6-Diaminoheptanedioate  (cytosol)
   Genes: dapF

12. diaminopimelate decarboxylase (DAPDC), EC 4.1.1.20
   meso-2,6-Diaminoheptanedioate + H+ → CO2 + L-Lysine  (cytosol)
   Genes: lysA

13. lysine decarboxylase (LYSDC), EC 4.1.1.18
   H+ + L-Lysine → CO2 + 1,5-Diaminopentane  (cytosol)
   Genes: ldcC or cadA